# Microbial metabolism in diverse environments - Kosakonia oryzae (part 2 of 2)
KEGG pathway kor01120
Organism: Kosakonia oryzae (Prokaryotes > Bacteria > Enterobacteria > Kosakonia)
Projected from a reference pathway through KEGG orthologs, so not all of it need apply to this organism.

## Further reactions
* L-Glutamate <=> L-Glutamyl-tRNA(Glu). tRNA(Glu) + L-Glutamate + ATP <=> L-Glutamyl-tRNA(Glu) + Diphosphate + AMP (R05578, EC 6.1.1.17). Catalysed by glutamyl-tRNA synthetase: gltX (AWR26_07270).
* L-Glutamyl-tRNA(Glu) <=> (S)-4-Amino-5-oxopentanoate. L-Glutamyl-tRNA(Glu) + NADPH + H+ <=> (S)-4-Amino-5-oxopentanoate + tRNA(Glu) + NADP+ (R04109, EC 1.2.1.70). Catalysed by glutamyl-tRNA reductase: hemA (AWR26_11540).
* (S)-4-Amino-5-oxopentanoate <=> 5-Aminolevulinate. 5-Aminolevulinate <=> (S)-4-Amino-5-oxopentanoate (R02272, EC 5.4.3.8). Catalysed by glutamate-1-semialdehyde 2,1-aminomutase: hemL (AWR26_20745).
* 5-Aminolevulinate <=> Porphobilinogen. 2 5-Aminolevulinate <=> Porphobilinogen + 2 H2O (R00036, EC 4.2.1.24). Catalysed by porphobilinogen synthase: hemB (AWR26_04910), hemB (AWR26_19685).
* Porphobilinogen <=> Hydroxymethylbilane. 4 Porphobilinogen + H2O <=> Hydroxymethylbilane + 4 Ammonia (R00084, EC 2.5.1.61). Catalysed by hydroxymethylbilane synthase: hemC (AWR26_24165).
* Hydroxymethylbilane <=> Uroporphyrinogen III. Hydroxymethylbilane <=> Uroporphyrinogen III + H2O (R03165, EC 4.2.1.75). Catalysed by uroporphyrinogen-III synthase: hemD (AWR26_24170).
* Uroporphyrinogen III <=> Precorrin 2. 2 S-Adenosyl-L-methionine + Uroporphyrinogen III <=> 2 S-Adenosyl-L-homocysteine + Precorrin 2 (R03194, EC 2.1.1.107). Catalysed by uroporphyrin-III C-methyltransferase / precorrin-2 dehydrogenase / sirohydrochlorin ferrochelatase: cobA (AWR26_01845), cobA (AWR26_04735); uroporphyrin-III C-methyltransferase: hemX (AWR26_24175).
* Precorrin 2 <=> Sirohydrochlorin. Precorrin 2 + NAD+ <=> Sirohydrochlorin + NADH + H+ (R03947, EC 1.3.1.76). Catalysed by uroporphyrin-III C-methyltransferase / precorrin-2 dehydrogenase / sirohydrochlorin ferrochelatase: cobA.
* Isocitrate <=> Glyoxylate. Isocitrate <=> Succinate + Glyoxylate (R00479, EC 4.1.3.1). Catalysed by isocitrate/methylisocitrate lyase: aceA.
* 3-Phospho-D-glycerate <=> 3-Phosphonooxypyruvate. 3-Phospho-D-glycerate + NAD+ <=> 3-Phosphonooxypyruvate + NADH + H+ (R01513, EC 1.1.1.95). Catalysed by D-3-phosphoglycerate dehydrogenase / 2-oxoglutarate reductase: serA (AWR26_04065), AWR26_13120.
* Glycerone phosphate <=> Methylglyoxal. Glycerone phosphate <=> Methylglyoxal + Orthophosphate (R01016, EC 4.2.3.3). Catalysed by methylglyoxal synthase: mgsA (AWR26_16210).
* D-Fructose 6-phosphate <=> D-Erythrose 4-phosphate. D-Fructose 6-phosphate + Orthophosphate <=> Acetyl phosphate + D-Erythrose 4-phosphate + H2O (R00761, EC 4.1.2.22). Catalysed by xylulose-5-phosphate/fructose-6-phosphate phosphoketolase: AWR26_11240.
* D-Ribose 5-phosphate <=> 5-Phospho-alpha-D-ribose 1-diphosphate. ATP + D-Ribose 5-phosphate <=> AMP + 5-Phospho-alpha-D-ribose 1-diphosphate (R01049, EC 2.7.6.1). Catalysed by ribose-phosphate pyrophosphokinase: prs (AWR26_11525).
* D-Lysine <=> 6-Amino-2-oxohexanoate. D-Lysine + 2-Oxo acid <=> 6-Amino-2-oxohexanoate + D-Amino acid (R02851, EC 2.6.1.21). Catalysed by D-alanine transaminase: AWR26_19725.
* L-Serine <=> O-Acetyl-L-serine. L-Serine + Acetyl-CoA <=> O-Acetyl-L-serine + CoA (R00586, EC 2.3.1.30). Catalysed by serine O-acetyltransferase: cysE (AWR26_00635).
* L-Serine <=> 5,10-Methylenetetrahydromethanopterin. L-Serine + 5,6,7,8-Tetrahydromethanopterin <=> 5,10-Methylenetetrahydromethanopterin + Glycine + H2O (R09099, EC 2.1.2.1). Catalysed by glycine hydroxymethyltransferase: glyA.
* 2-Phospho-D-glycerate <=> 3-Phospho-D-glycerate (R01518, EC 5.4.2.11, 5.4.2.12). Catalysed by 2,3-bisphosphoglycerate-dependent phosphoglycerate mutase: gpmA (AWR26_17440); 2,3-bisphosphoglycerate-independent phosphoglycerate mutase: gpmM (AWR26_00610); 2,3-bisphosphoglycerate-dependent phosphoglycerate mutase: gpmB (AWR26_21410).
* alpha-D-Glucose 6-phosphate <=> beta-D-Fructose 6-phosphate (R02740, EC 5.3.1.9). Catalysed by glucose-6-phosphate isomerase: pgi.
* 4-Hydroxybenzoate <=> Phenol. 4-Hydroxybenzoate <=> Phenol + CO2 (R01238, EC 4.1.1.61). Catalysed by vanillate/4-hydroxybenzoate decarboxylase subunit C: AWR26_04810; flavin prenyltransferase: AWR26_04205, AWR26_04805, AWR26_07940; vanillate/4-hydroxybenzoate decarboxylase subunit D: AWR26_04815.
* Formate <=> CO2. Formate + NAD+ <=> H+ + CO2 + NADH (R00519, EC 1.17.1.9). Catalysed by formate dehydrogenase major subunit: fdnG (AWR26_25935); formate dehydrogenase iron-sulfur subunit: fdxH (AWR26_25940); formate dehydrogenase subunit gamma: fdoI (AWR26_25945).
* S-(Hydroxymethyl)glutathione <=> S-Formylglutathione. S-(Hydroxymethyl)glutathione + NAD+ <=> S-Formylglutathione + NADH + H+ (R06983, EC 1.1.1.284). Catalysed by S-(hydroxymethyl)glutathione dehydrogenase / alcohol dehydrogenase: AWR26_12230.
* S-Formylglutathione <=> Formate. S-Formylglutathione + H2O <=> Formate + Glutathione (R00527, EC 3.1.2.12). Catalysed by S-formylglutathione hydrolase: fghA (AWR26_08460).
* D-Gluconic acid <=> 6-Phospho-D-gluconate. ATP + D-Gluconic acid <=> ADP + 6-Phospho-D-gluconate (R01737, EC 2.7.1.12). Catalysed by gluconokinase: gntK (AWR26_01605), AWR26_21255.
* D-Gluconic acid <=> 2-Keto-D-gluconic acid. D-Gluconic acid + NADP+ <=> 2-Keto-D-gluconic acid + NADPH + H+ (R01739, EC 1.1.1.215). Catalysed by glyoxylate/hydroxypyruvate/2-ketogluconate reductase: ghrB.
* 2-Dehydro-3-deoxy-D-gluconate <=> (4S)-4,6-Dihydroxy-2,5-dioxohexanoate. 2-Dehydro-3-deoxy-D-gluconate + NAD+ <=> (4S)-4,6-Dihydroxy-2,5-dioxohexanoate + NADH + H+ (R01542, EC 1.1.1.127). Catalysed by 2-dehydro-3-deoxy-D-gluconate 5-dehydrogenase: kduD (AWR26_04485), kduD (AWR26_14805).
* L-Aspartate 4-semialdehyde <=> (2S,4S)-4-Hydroxy-2,3,4,5-tetrahydrodipicolinate. L-Aspartate 4-semialdehyde + Pyruvate <=> (2S,4S)-4-Hydroxy-2,3,4,5-tetrahydrodipicolinate + H2O (R10147, EC 4.3.3.7). Catalysed by 4-hydroxy-tetrahydrodipicolinate synthase: AWR26_00330, dapA (AWR26_07040), AWR26_20145.
* L-2,4-Diaminobutanoate <=> 1,3-Diaminopropane. L-2,4-Diaminobutanoate <=> 1,3-Diaminopropane + CO2 (R07650, EC 4.1.1.86). Catalysed by L-2,4-diaminobutyrate decarboxylase: AWR26_13135.
* 3-Hydroxypimeloyl-CoA <=> 3-Oxopimeloyl-CoA. 3-Hydroxypimeloyl-CoA + NAD+ <=> 3-Oxopimeloyl-CoA + NADH + H+ (R05305, EC 1.1.1.35). Catalysed by 3-hydroxyacyl-CoA dehydrogenase / enoyl-CoA hydratase / 3-hydroxybutyryl-CoA epimerase: fadJ; 3-hydroxyacyl-CoA dehydrogenase / enoyl-CoA hydratase / 3-hydroxybutyryl-CoA epimerase / enoyl-CoA isomerase: fadB.
* 3-Oxopimeloyl-CoA <=> Glutaryl-CoA. 3-Oxopimeloyl-CoA + CoA <=> Glutaryl-CoA + Acetyl-CoA (R05586, EC 2.3.1.16). Catalysed by acetyl-CoA acyltransferase: fadI, fadA.
* 5-Hydroxyisourate <=> 5-Hydroxy-2-oxo-4-ureido-2,5-dihydro-1H-imidazole-5-carboxylate. 5-Hydroxyisourate + H2O <=> 5-Hydroxy-2-oxo-4-ureido-2,5-dihydro-1H-imidazole-5-carboxylate (R06601, EC 3.5.2.17). Catalysed by 5-hydroxyisourate hydrolase: uraH (AWR26_16085).
* 5-Hydroxy-2-oxo-4-ureido-2,5-dihydro-1H-imidazole-5-carboxylate <=> (S)-Allantoin. 5-Hydroxy-2-oxo-4-ureido-2,5-dihydro-1H-imidazole-5-carboxylate <=> (S)-Allantoin + CO2 (R06604, EC 4.1.1.97). Catalysed by 2-oxo-4-hydroxy-4-carboxy-5-ureidoimidazoline decarboxylase: uraD (AWR26_16090).
* (S)-Allantoin <=> Allantoate. (S)-Allantoin + H2O <=> Allantoate (R02425, EC 3.5.2.5). Catalysed by allantoinase: puuE (AWR26_16060).
* Ammonia <=> L-Glutamine. ATP + L-Glutamate + Ammonia <=> ADP + Orthophosphate + L-Glutamine (R00253, EC 6.3.1.2). Catalysed by glutamine synthetase: glnA (AWR26_25990).
* Allantoate <=> (S)-Ureidoglycine. Allantoate + H2O <=> (S)-Ureidoglycine + Ammonia + CO2 (R02423, EC 3.5.3.9). Catalysed by allantoate deiminase: hpxK (AWR26_15995).
* (S)-Allantoin <=> (R)(-)-Allantoin (R03925, EC 5.1.99.3). Catalysed by allantoin racemase: hpxA (AWR26_16065).
* Urate <=> 5-Hydroxyisourate. Urate + NADH + H+ + Oxygen <=> 5-Hydroxyisourate + NAD+ + H2O (R09514, EC 1.14.13.113). Catalysed by FAD-dependent urate hydroxylase: hpxO (AWR26_16100).
* Dimethyl sulfide <=> Dimethyl sulfoxide. Dimethyl sulfide + Menaquinone + H2O <=> Dimethyl sulfoxide + Menaquinol (R09501, EC 1.8.5.3). Catalysed by anaerobic dimethyl sulfoxide reductase subunit B: dmsB (AWR26_13690).
* Acrylic acid <=> Acrylamide. Acrylic acid + Ammonia <=> Acrylamide + H2O (R05551, EC 3.5.1.4). Catalysed by amidase: AWR26_07355, AWR26_13260.
* 3'-Phosphoadenylyl sulfate <=> Adenylyl sulfate. 3'-Phosphoadenylyl sulfate + H2O <=> Adenylyl sulfate + Orthophosphate (R00508, EC 3.1.3.7). Catalysed by 3'(2'), 5'-bisphosphate nucleotidase: cysQ (AWR26_22690).
* O-Succinyl-L-homoserine + Hydrogen sulfide <=> L-Homocysteine + Succinate (R01288, EC 2.5.1.48). Catalysed by cystathionine gamma-synthase: metB (AWR26_25595).
* Nitrogen <=> Ammonia. 16 ATP + Nitrogen + 8 Reduced ferredoxin + 8 H+ + 16 H2O <=> 16 Orthophosphate + 16 ADP + 8 Oxidized ferredoxin + 2 Ammonia + Hydrogen (R05185, EC 1.18.6.1). Catalysed by nitrogenase delta subunit: anfG; nitrogenase molybdenum-iron protein alpha chain: anfD, nifD; nitrogenase iron protein NifH: AWR26_10960, nifH; nitrogenase molybdenum-iron protein beta chain: anfK, nifK.
* Thiosulfate <=> Sulfite. Thiosulfate + Cyanide ion <=> Sulfite + Thiocyanate (R01931, EC 2.8.1.1). Catalysed by thiosulfate/3-mercaptopyruvate sulfurtransferase: sseA (AWR26_06770); thiosulfate sulfurtransferase: glpE (AWR26_01665).
* Carbamoyl phosphate <=> Ammonia + CO2. ATP + Ammonia + HCO3- <=> ADP + Carbamoyl phosphate + H2O (R00150, EC 2.7.2.2). Catalysed by carbamate kinase: arcC (AWR26_22420).
* D-Glucose 1-phosphate <=> UDP-glucose. UTP + D-Glucose 1-phosphate <=> Diphosphate + UDP-glucose (R00289, EC 2.7.7.9). Catalysed by UTP--glucose-1-phosphate uridylyltransferase: galU (AWR26_04390), galF (AWR26_08955), galU (AWR26_11690).
* UDP-glucose <=> UDP-glucuronate. UDP-glucose + H2O + 2 NAD+ <=> UDP-glucuronate + 2 NADH + 2 H+ (R00286, EC 1.1.1.22). Catalysed by UDPglucose 6-dehydrogenase: ugd (AWR26_09075).
* O-Phospho-L-serine <=> L-Serine. O-Phospho-L-serine + H2O <=> L-Serine + Orthophosphate (R00582, EC 3.1.3.3). Catalysed by phosphoserine phosphatase: serB (AWR26_21450).
* (R)-Lactate <=> Pyruvate. (R)-Lactate + NAD+ <=> Pyruvate + NADH + H+ (R00704, EC 1.1.1.28). Catalysed by D-lactate dehydrogenase (quinone): dld (AWR26_08595); D-lactate dehydrogenase: AWR26_12120.
* Ethanol <=> Acetaldehyde. Ethanol + NADP+ <=> Acetaldehyde + NADPH + H+ (R00746, EC 1.1.1.2). Catalysed by alcohol/geraniol dehydrogenase (NADP+): AWR26_22340; alcohol dehydrogenase (NADP+): AWR26_14195.
* Ethanol <=> Acetaldehyde. Ethanol + NAD+ <=> Acetaldehyde + NADH + H+ (R00754, EC 1.1.1.1). Catalysed by S-(hydroxymethyl)glutathione dehydrogenase / alcohol dehydrogenase: AWR26_12230; acetaldehyde dehydrogenase / alcohol dehydrogenase: adhE; alcohol dehydrogenase, propanol-preferring: adhP (AWR26_11015), adhP (AWR26_12845); alcohol dehydrogenase: fucO (AWR26_25900).
* D-Fructose 1-phosphate <=> Glycerone phosphate. D-Fructose 1-phosphate <=> Glycerone phosphate + D-Glyceraldehyde (R02568, EC 4.1.2.13). Catalysed by fructose-bisphosphate aldolase, class II: fbaA, AWR26_05500, AWR26_05505, AWR26_23350; fructose-bisphosphate aldolase, class I: fbaB.
* D-Glucose 1-phosphate <=> alpha-D-Glucose. D-Glucose 1-phosphate + H2O <=> alpha-D-Glucose + Orthophosphate (R00947, EC 3.1.3.10). Catalysed by glucose-1-phosphatase: agp (AWR26_15905); glucose-1-phosphatase: yihX (AWR26_25980).
* alpha-D-Glucose <=> beta-D-Glucose (R01602, EC 5.1.3.3). Catalysed by aldose 1-epimerase: galM (AWR26_17435).
* beta-D-Glucose <=> beta-D-Glucose 6-phosphate. ATP + beta-D-Glucose <=> ADP + beta-D-Glucose 6-phosphate (R01600, EC 2.7.1.2). Catalysed by glucokinase: glk (AWR26_07610).
* alpha-D-Glucose <=> alpha-D-Glucose 6-phosphate. ATP + alpha-D-Glucose <=> ADP + alpha-D-Glucose 6-phosphate (R01786, EC 2.7.1.2). Catalysed by glucokinase: glk.
* D-Glucose 1-phosphate <=> alpha-D-Glucose 6-phosphate (R00959, EC 5.4.2.2). Catalysed by phosphoglucomutase: pgm (AWR26_17680).
* Butanal <=> Butanoyl-CoA. Butanal + CoA + NAD+ <=> Butanoyl-CoA + NADH + H+ (R01172, EC 1.2.1.10). Catalysed by acetaldehyde dehydrogenase / alcohol dehydrogenase: adhE.
* Butanoyl-CoA <=> Crotonoyl-CoA. Butanoyl-CoA + NAD+ <=> Crotonoyl-CoA + NADH + H+ (R01171, EC 1.3.1.44). Catalysed by enoyl-[acyl-carrier protein] reductase / trans-2-enoyl-CoA reductase (NAD+): AWR26_00180.
* Benzoyl phosphate <=> Benzoate. Benzoyl phosphate + H2O <=> Benzoate + Orthophosphate (R01421, EC 3.6.1.7). Catalysed by acylphosphatase: yccX (AWR26_16180).
* D-Glucuronate <=> D-Fructuronate (R01482, EC 5.3.1.12). Catalysed by glucuronate isomerase: uxaC.
* Pyridoxine <=> Pyridoxal. Pyridoxine + NADP+ <=> Pyridoxal + NADPH + H+ (R01708, EC 1.1.1.65). Catalysed by pyridoxine 4-dehydrogenase: AWR26_05355.
* Pyridoxamine <=> Pyridoxal. Pyridoxamine + H2O + Oxygen <=> Pyridoxal + Ammonia + Hydrogen peroxide (R01710, EC 1.4.3.5). Catalysed by pyridoxamine 5'-phosphate oxidase: pdxH (AWR26_14060).
* Pyridoxine <=> Pyridoxal. Pyridoxine + Oxygen <=> Pyridoxal + Hydrogen peroxide (R01711, EC 1.4.3.5). Catalysed by pyridoxamine 5'-phosphate oxidase: pdxH.
* L-Homoserine <=> O-Phospho-L-homoserine. ATP + L-Homoserine <=> ADP + O-Phospho-L-homoserine (R01771, EC 2.7.1.39). Catalysed by homoserine kinase: thrB (AWR26_21380).
* O-Phospho-L-homoserine <=> L-Threonine. O-Phospho-L-homoserine + H2O <=> L-Threonine + Orthophosphate (R01466, EC 4.2.3.1). Catalysed by threonine synthase: thrC (AWR26_21375).
* L-Threonine <=> Glycine. L-Threonine <=> Glycine + Acetaldehyde (R00751, EC 4.1.2.48). Catalysed by threonine aldolase: ltaE (AWR26_16645).
* L-Homoserine <=> L-Aspartate 4-semialdehyde. L-Homoserine + NAD+ <=> L-Aspartate 4-semialdehyde + NADH + H+ (R01773, EC 1.1.1.3). Catalysed by bifunctional aspartokinase / homoserine dehydrogenase 1: thrA; bifunctional aspartokinase / homoserine dehydrogenase 2: AWR26_25590.
* L-Homoserine <=> L-Aspartate 4-semialdehyde. L-Homoserine + NADP+ <=> L-Aspartate 4-semialdehyde + NADPH + H+ (R01775, EC 1.1.1.3). Catalysed by bifunctional aspartokinase / homoserine dehydrogenase 1: thrA; bifunctional aspartokinase / homoserine dehydrogenase 2: AWR26_25590.
* L-Homoserine <=> O-Succinyl-L-homoserine. Succinyl-CoA + L-Homoserine <=> CoA + O-Succinyl-L-homoserine (R01777, EC 2.3.1.46). Catalysed by homoserine O-acetyltransferase/O-succinyltransferase: AWR26_11180; homoserine O-succinyltransferase/O-acetyltransferase: metA (AWR26_23885).
* Pectin <=> Pectate. Pectin + n H2O <=> n Methanol + Pectate (R02362, EC 3.1.1.11). Catalysed by pectinesterase: AWR26_17355.
* Pectate <=> Digalacturonate. Pectate + H2O <=> Digalacturonate + Pectate (R02360, EC 3.2.1.15). Catalysed by polygalacturonase: AWR26_11435.
* Pectate <=> 4-(4-Deoxy-alpha-D-gluc-4-enuronosyl)-D-galacturonate. Pectate <=> 4-(4-Deoxy-alpha-D-gluc-4-enuronosyl)-D-galacturonate + Pectate (R02361, EC 4.2.2.2, 4.2.2.9). Catalysed by pectate lyase: AWR26_18655; pectate disaccharide-lyase: AWR26_24550.
* 4-(4-Deoxy-alpha-D-gluc-4-enuronosyl)-D-galacturonate <=> 5-Dehydro-4-deoxy-D-glucuronate. 4-(4-Deoxy-alpha-D-gluc-4-enuronosyl)-D-galacturonate <=> 2 5-Dehydro-4-deoxy-D-glucuronate (R04382, EC 4.2.2.6). Catalysed by oligogalacturonide lyase: AWR26_04470, AWR26_04495.
* L-Rhamnose <=> L-Rhamnulose (R02437, EC 5.3.1.14). Catalysed by L-rhamnose isomerase: rhaA (AWR26_25870).
* L-Rhamnulose <=> L-Rhamnulose 1-phosphate. ATP + L-Rhamnulose <=> ADP + L-Rhamnulose 1-phosphate (R03014, EC 2.7.1.5). Catalysed by rhamnulokinase: rhaB (AWR26_25865).
* L-Rhamnulose 1-phosphate <=> (S)-Lactaldehyde + Glycerone phosphate. L-Rhamnulose 1-phosphate <=> Glycerone phosphate + (S)-Lactaldehyde (R02263, EC 4.1.2.19). Catalysed by rhamnulose-1-phosphate aldolase: rhaD (AWR26_25875).
* (S)-Lactaldehyde <=> (S)-Lactate. (S)-Lactaldehyde + NAD+ + H2O <=> (S)-Lactate + NADH + H+ (R01446, EC 1.2.1.22). Catalysed by lactaldehyde dehydrogenase / glycolaldehyde dehydrogenase: aldA.
* (S)-Lactate <=> Pyruvate. (S)-Lactate + NAD+ <=> Pyruvate + NADH + H+ (R00703, EC 1.1.1.27). Catalysed by L-lactate dehydrogenase: AWR26_13545.
* D-Mannonate <=> D-Fructuronate. D-Mannonate + NAD+ <=> D-Fructuronate + NADH + H+ (R02454, EC 1.1.1.57). Catalysed by fructuronate reductase: AWR26_13640.
* N-Succinyl-LL-2,6-diaminoheptanedioate <=> LL-2,6-Diaminoheptanedioate. N-Succinyl-LL-2,6-diaminoheptanedioate + H2O <=> Succinate + LL-2,6-Diaminoheptanedioate (R02734, EC 3.5.1.18). Catalysed by succinyl-diaminopimelate desuccinylase: dapE (AWR26_07075).
* LL-2,6-Diaminoheptanedioate <=> meso-2,6-Diaminoheptanedioate (R02735, EC 5.1.1.7). Catalysed by diaminopimelate epimerase: dapF (AWR26_24145).
* meso-2,6-Diaminoheptanedioate <=> L-Lysine. meso-2,6-Diaminoheptanedioate <=> L-Lysine + CO2 (R00451, EC 4.1.1.20). Catalysed by diaminopimelate decarboxylase: lysA (AWR26_04535).
* Oxamate + Carbamoyl phosphate <=> Oxalureate. Carbamoyl phosphate + Oxamate <=> Orthophosphate + Oxalureate (R02937, EC 2.1.3.5). Catalysed by oxamate carbamoyltransferase: AWR26_16040.
* D-Fructose <=> D-Fructose 1-phosphate. Protein N(pi)-phospho-L-histidine + D-Fructose <=> Protein histidine + D-Fructose 1-phosphate (R03232, EC 2.7.1.202). Catalysed by fructose PTS system EIIA component: AWR26_05485; fructose PTS system EIIB component: AWR26_05490; fructose PTS system EIIBC or EIIC component: AWR26_05495, fruA (AWR26_08435).
* D-Allose <=> D-Allose 6-phosphate. ATP + D-Allose <=> ADP + D-Allose 6-phosphate (R03576, EC 2.7.1.55). Catalysed by allose kinase: alsK (AWR26_23310).
* D-Allose 6-phosphate <=> D-Allulose 6-phosphate (R09030, EC 5.3.1.6). Catalysed by ribose 5-phosphate isomerase B: rpiB.
* D-Allulose 6-phosphate <=> D-Fructose 6-phosphate (R09031, EC 5.1.3.-). Catalysed by D-allulose-6-phosphate 3-epimerase: rpe (AWR26_23305).
* Geraniol <=> Geranial. Geraniol + NADP+ <=> Geranial + NADPH + H+ (R03581, EC 1.1.1.183). Catalysed by alcohol/geraniol dehydrogenase (NADP+): AWR26_22340.
* 3-Hydroxy-3-(4-methylpent-3-en-1-yl)glutaryl-CoA <=> 7-Methyl-3-oxo-6-octenoyl-CoA. 3-Hydroxy-3-(4-methylpent-3-en-1-yl)glutaryl-CoA <=> 7-Methyl-3-oxo-6-octenoyl-CoA + Acetate (R08090, EC 4.1.3.4). Catalysed by hydroxymethylglutaryl-CoA lyase: AWR26_13055.
* 7-Methyl-3-oxo-6-octenoyl-CoA <=> 5-Methylhex-4-enoyl-CoA + Acetyl-CoA. 7-Methyl-3-oxo-6-octenoyl-CoA + CoA <=> 5-Methylhex-4-enoyl-CoA + Acetyl-CoA (R08091, EC 2.3.1.16). Catalysed by acetyl-CoA acyltransferase: fadI, fadA.
* (2E)-5-Methylhexa-2,4-dienoyl-CoA <=> 3-Hydroxy-5-methylhex-4-enoyl-CoA. (2E)-5-Methylhexa-2,4-dienoyl-CoA + H2O <=> 3-Hydroxy-5-methylhex-4-enoyl-CoA (R08093, EC 4.2.1.17). Catalysed by 3-hydroxyacyl-CoA dehydrogenase / enoyl-CoA hydratase / 3-hydroxybutyryl-CoA epimerase: fadJ; 3-hydroxyacyl-CoA dehydrogenase / enoyl-CoA hydratase / 3-hydroxybutyryl-CoA epimerase / enoyl-CoA isomerase: fadB.
* 3-Hydroxy-5-methylhex-4-enoyl-CoA <=> 5-Methyl-3-oxo-4-hexenoyl-CoA. 3-Hydroxy-5-methylhex-4-enoyl-CoA + NAD+ <=> 5-Methyl-3-oxo-4-hexenoyl-CoA + NADH + H+ (R08094, EC 1.1.1.35). Catalysed by 3-hydroxyacyl-CoA dehydrogenase / enoyl-CoA hydratase / 3-hydroxybutyryl-CoA epimerase: fadJ; 3-hydroxyacyl-CoA dehydrogenase / enoyl-CoA hydratase / 3-hydroxybutyryl-CoA epimerase / enoyl-CoA isomerase: fadB.
* 5-Methyl-3-oxo-4-hexenoyl-CoA <=> 3-Methylcrotonyl-CoA. 5-Methyl-3-oxo-4-hexenoyl-CoA + CoA <=> 3-Methylcrotonyl-CoA + Acetyl-CoA (R08095, EC 2.3.1.16). Catalysed by acetyl-CoA acyltransferase: fadI, fadA.
* O-Phospho-L-serine <=> 3-Phosphonooxypyruvate. O-Phospho-L-serine + 2-Oxoglutarate <=> 3-Phosphonooxypyruvate + L-Glutamate (R04173, EC 2.6.1.52). Catalysed by phosphoserine aminotransferase: AWR26_01165, serC (AWR26_16445).
* 2,3,4,5-Tetrahydrodipicolinate <=> (2S,4S)-4-Hydroxy-2,3,4,5-tetrahydrodipicolinate. 2,3,4,5-Tetrahydrodipicolinate + NAD+ + H2O <=> (2S,4S)-4-Hydroxy-2,3,4,5-tetrahydrodipicolinate + NADH + H+ (R04198, EC 1.17.1.8). Catalysed by 4-hydroxy-tetrahydrodipicolinate reductase: dapB (AWR26_21280).
* 2,3,4,5-Tetrahydrodipicolinate <=> (2S,4S)-4-Hydroxy-2,3,4,5-tetrahydrodipicolinate. 2,3,4,5-Tetrahydrodipicolinate + NADP+ + H2O <=> (2S,4S)-4-Hydroxy-2,3,4,5-tetrahydrodipicolinate + NADPH + H+ (R04199, EC 1.17.1.8). Catalysed by 4-hydroxy-tetrahydrodipicolinate reductase: dapB.
* Protoanemonin <=> cis-Acetylacrylate. Protoanemonin + H2O <=> cis-Acetylacrylate (R05510, EC 3.1.1.45). Catalysed by carboxymethylenebutenolidase: AWR26_24025.
* 2,3,4,5-Tetrahydrodipicolinate <=> N-Succinyl-2-L-amino-6-oxoheptanedioate. Succinyl-CoA + 2,3,4,5-Tetrahydrodipicolinate + H2O <=> CoA + N-Succinyl-2-L-amino-6-oxoheptanedioate (R04365, EC 2.3.1.117). Catalysed by 2,3,4,5-tetrahydropyridine-2,6-dicarboxylate N-succinyltransferase: dapD (AWR26_20690).
* N-Succinyl-LL-2,6-diaminoheptanedioate <=> N-Succinyl-2-L-amino-6-oxoheptanedioate. N-Succinyl-LL-2,6-diaminoheptanedioate + 2-Oxoglutarate <=> N-Succinyl-2-L-amino-6-oxoheptanedioate + L-Glutamate (R04475, EC 2.6.1.17). Catalysed by acetylornithine/N-succinyldiaminopimelate aminotransferase: AWR26_01880.
* cis-4-Carboxymethylenebut-2-en-4-olide <=> 2-Maleylacetate. cis-4-Carboxymethylenebut-2-en-4-olide + H2O <=> 2-Maleylacetate (R03893, EC 3.1.1.45). Catalysed by carboxymethylenebutenolidase: AWR26_24025.
* Chloroacetaldehyde <=> Chloroacetic acid. Chloroacetaldehyde + NAD+ + H2O <=> Chloroacetic acid + NADH + H+ (R05286, EC 1.2.1.3). Catalysed by aldehyde dehydrogenase (NAD+): AWR26_13385.
* trans-3-Chloro-2-propene-1-ol <=> trans-3-Chloroallyl aldehyde. trans-3-Chloro-2-propene-1-ol + NAD+ <=> trans-3-Chloroallyl aldehyde + NADH + H+ (R05233, EC 1.1.1.1). Catalysed by S-(hydroxymethyl)glutathione dehydrogenase / alcohol dehydrogenase: AWR26_12230; acetaldehyde dehydrogenase / alcohol dehydrogenase: adhE; alcohol dehydrogenase, propanol-preferring: adhP; alcohol dehydrogenase: fucO.
* trans-3-Chloroallyl aldehyde <=> trans-3-Chloroacrylic acid. trans-3-Chloroallyl aldehyde + H2O <=> trans-3-Chloroacrylic acid + 2 H+ (R05237, EC 1.2.1.3). Catalysed by aldehyde dehydrogenase (NAD+): AWR26_13385.
* cis-3-Chloro-2-propene-1-ol <=> cis-3-Chloroallyl aldehyde. cis-3-Chloro-2-propene-1-ol + NAD+ <=> cis-3-Chloroallyl aldehyde + NADH + H+ (R05234, EC 1.1.1.1). Catalysed by S-(hydroxymethyl)glutathione dehydrogenase / alcohol dehydrogenase: AWR26_12230; acetaldehyde dehydrogenase / alcohol dehydrogenase: adhE; alcohol dehydrogenase, propanol-preferring: adhP; alcohol dehydrogenase: fucO.
* cis-3-Chloroallyl aldehyde <=> cis-3-Chloroacrylic acid. cis-3-Chloroallyl aldehyde + H2O <=> cis-3-Chloroacrylic acid + 2 H+ (R05238, EC 1.2.1.3). Catalysed by aldehyde dehydrogenase (NAD+): AWR26_13385.
* Benzoylacetyl-CoA <=> Benzoyl-CoA. Benzoylacetyl-CoA + CoA <=> Benzoyl-CoA + Acetyl-CoA (R05506, EC 2.3.1.16). Catalysed by acetyl-CoA acyltransferase: fadI, fadA.
* cis-2-Chloro-4-carboxymethylenebut-2-en-1,4-olide <=> 2-Chloromaleylacetate. cis-2-Chloro-4-carboxymethylenebut-2-en-1,4-olide + H2O <=> 2-Chloromaleylacetate (R05511, EC 3.1.1.45). Catalysed by carboxymethylenebutenolidase: AWR26_24025.
* trans-4-Carboxymethylenebut-2-en-4-olide <=> 2-Maleylacetate. trans-4-Carboxymethylenebut-2-en-4-olide + H2O <=> 2-Maleylacetate (R06838, EC 3.1.1.45). Catalysed by carboxymethylenebutenolidase: AWR26_24025.
* Urea-1-carboxylate <=> CO2. Urea-1-carboxylate + H2O <=> 2 CO2 + 2 Ammonia (R00005, EC 3.5.1.54). Catalysed by allophanate hydrolase: atzF (AWR26_11270), atzF (AWR26_16850).
* D-Mannonate <=> 2-Dehydro-3-deoxy-D-gluconate. D-Mannonate <=> 2-Dehydro-3-deoxy-D-gluconate + H2O (R05606, EC 4.2.1.8). Catalysed by mannonate dehydratase: uxuA (AWR26_04320), uxuA (AWR26_08405); mannonate dehydratase: AWR26_13655.
* 2,5-Dichloro-carboxymethylenebut-2-en-4-olide <=> 2,5-Dichloro-4-oxohex-2-enedioate. 2,5-Dichloro-carboxymethylenebut-2-en-4-olide + H2O <=> 2,5-Dichloro-4-oxohex-2-enedioate (R06835, EC 3.1.1.45). Catalysed by carboxymethylenebutenolidase: AWR26_24025.
* 1-Hydroxymethylnaphthalene <=> 1-Naphthaldehyde. 1-Hydroxymethylnaphthalene + NAD+ <=> 1-Naphthaldehyde + NADH + H+ (R06917, EC 1.1.1.1). Catalysed by S-(hydroxymethyl)glutathione dehydrogenase / alcohol dehydrogenase: AWR26_12230; acetaldehyde dehydrogenase / alcohol dehydrogenase: adhE; alcohol dehydrogenase, propanol-preferring: adhP; alcohol dehydrogenase: fucO.
* (2-Naphthyl)methanol <=> 2-Naphthaldehyde. (2-Naphthyl)methanol + NAD+ <=> 2-Naphthaldehyde + NADH + H+ (R06927, EC 1.1.1.1). Catalysed by S-(hydroxymethyl)glutathione dehydrogenase / alcohol dehydrogenase: AWR26_12230; acetaldehyde dehydrogenase / alcohol dehydrogenase: adhE; alcohol dehydrogenase, propanol-preferring: adhP; alcohol dehydrogenase: fucO.
* 2-Phenylacetamide <=> Phenylacetic acid. 2-Phenylacetamide + H2O <=> Phenylacetic acid + Ammonia (R02540, EC 3.5.1.4). Catalysed by amidase: AWR26_07355, AWR26_13260.
* 3-Hydroxy-5-oxohexanoate <=> 3-Hydroxy-5-oxohexanoyl-CoA. 3-Hydroxy-5-oxohexanoate + Acetyl-CoA <=> 3-Hydroxy-5-oxohexanoyl-CoA + Acetate (R07832, EC 2.8.3.8). Catalysed by acetate CoA/acetoacetate CoA-transferase alpha subunit: atoD (AWR26_16555).
* Benzamide <=> Benzoate. Benzamide + H2O <=> Benzoate + Ammonia (R05590, EC 3.5.1.4). Catalysed by amidase: AWR26_07355, AWR26_13260.
* Trinitrotoluene <=> 4-Hydroxylamino-2,6-dinitrotoluene. Trinitrotoluene + 2 NADPH + 2 H+ <=> 4-Hydroxylamino-2,6-dinitrotoluene + 2 NADP+ + H2O (R08014, EC 1.-.-.-). Catalysed by nitroreductase: nfsA (AWR26_16750); nitroreductase / dihydropteridine reductase: nfsB (AWR26_00250); N-ethylmaleimide reductase: AWR26_04850, AWR26_09370, AWR26_14120.
* 2,4-Diamino-6-nitrotoluene <=> 2,4-Diamino-6-hydroxylaminotoluene (R08034, EC 1.12.99.6). Catalysed by hydrogenase large subunit: hybC (AWR26_03530); hydrogenase small subunit: hybO (AWR26_03515).
* Trinitrotoluene <=> 4-Hydroxylamino-2,6-dinitrotoluene. Trinitrotoluene + 2 NADH + 2 H+ <=> 4-Hydroxylamino-2,6-dinitrotoluene + 2 NAD+ + H2O (R08017, EC 1.-.-.-). Catalysed by nitroreductase: nfsA; nitroreductase / dihydropteridine reductase: nfsB; N-ethylmaleimide reductase: AWR26_04850, AWR26_09370, AWR26_14120.
* Trinitrotoluene <=> 2-Hydroxylamino-4,6-dinitrotoluene. Trinitrotoluene + 2 NADH + 2 H+ <=> 2-Hydroxylamino-4,6-dinitrotoluene + 2 NAD+ + H2O (R08042, EC 1.-.-.-). Catalysed by nitroreductase: nfsA; nitroreductase / dihydropteridine reductase: nfsB; N-ethylmaleimide reductase: AWR26_04850, AWR26_09370, AWR26_14120.
* Nerol <=> cis-Citral. Nerol + NADP+ <=> cis-Citral + NADPH + H+ (R08083, EC 1.1.1.183). Catalysed by alcohol/geraniol dehydrogenase (NADP+): AWR26_22340.
* 5-Fluoromuconolactone <=> 2-Maleylacetate. 5-Fluoromuconolactone + H2O <=> 2-Maleylacetate + Hydrofluoric acid (R08120, EC 3.1.1.45). Catalysed by carboxymethylenebutenolidase: AWR26_24025.
* 4-Fluoromuconolactone <=> 2-Maleylacetate. 4-Fluoromuconolactone + H2O <=> 2-Maleylacetate + Hydrofluoric acid (R08121, EC 3.1.1.45). Catalysed by carboxymethylenebutenolidase: AWR26_24025.
* 2,3,5-Trichlorodienelactone <=> 2,3,5-Trichloromaleylacetate. 2,3,5-Trichlorodienelactone + H2O <=> 2,3,5-Trichloromaleylacetate (R09136, EC 3.1.1.45). Catalysed by carboxymethylenebutenolidase: AWR26_24025.
* 3-Chloro-2-methyldienelactone <=> 3-Chloro-2-methylmaleylacetate. 3-Chloro-2-methyldienelactone + H2O <=> 3-Chloro-2-methylmaleylacetate (R09220, EC 3.1.1.45). Catalysed by carboxymethylenebutenolidase: AWR26_24025.
* 2-Chloro-5-methyl-cis-dienelactone <=> 2-Chloro-5-methylmaleylacetate. 2-Chloro-5-methyl-cis-dienelactone + H2O <=> 2-Chloro-5-methylmaleylacetate (R09222, EC 3.1.1.45). Catalysed by carboxymethylenebutenolidase: AWR26_24025.
* Gallate <=> 1,2,3-Trihydroxybenzene. Gallate <=> 1,2,3-Trihydroxybenzene + CO2 (R03247, EC 4.1.1.59). Catalysed by gallate decarboxylase subunit C: AWR26_04210.
* Methanesulfonic acid <=> Sulfite. Methanesulfonic acid + Reduced FMN + Oxygen <=> FMN + Sulfite + H2O + Formaldehyde (R10206, EC 1.14.14.34, 1.14.14.5). Catalysed by FMN reductase: ssuE (AWR26_16300); alkanesulfonate monooxygenase: ssuD (AWR26_16310).
* Oxamate <=> Ammonia + Oxalate. Oxamate + H2O <=> Oxalate + Ammonia (R11617, EC 3.5.1.126). Catalysed by oxamate amidohydrolase: hpxW (AWR26_16030).
* 3,24-Dioxocholest-4-en-26-oyl-CoA <=> 3-Oxochol-4-en-24-oyl-CoA. 3,24-Dioxocholest-4-en-26-oyl-CoA + CoA <=> 3-Oxochol-4-en-24-oyl-CoA + Propanoyl-CoA (R13467, EC 2.3.1.16). Catalysed by acetyl-CoA acyltransferase: fadI, fadA.
* 3,22-Dioxochol-4-en-24-oyl-CoA <=> 3-Oxopregnene-20-carboxyl-CoA. 3,22-Dioxochol-4-en-24-oyl-CoA + CoA <=> 3-Oxopregnene-20-carboxyl-CoA + Acetyl-CoA (R13471, EC 2.3.1.16). Catalysed by acetyl-CoA acyltransferase: fadI, fadA.
* 3-[(3aS,4S,5R,7aS)-5-Hydroxy-7a-methyl-1-oxooctahydro-1H-inden-4-yl]-3-oxopropanoyl-CoA <=> (3aS,4S,5R,7aS)-5-Hydroxy-7a-methyl-1-oxooctahydro-1H-indene-4-carboxyl-CoA + Acetyl-CoA. 3-[(3aS,4S,5R,7aS)-5-Hydroxy-7a-methyl-1-oxooctahydro-1H-inden-4-yl]-3-oxopropanoyl-CoA + CoA <=> (3aS,4S,5R,7aS)-5-Hydroxy-7a-methyl-1-oxooctahydro-1H-indene-4-carboxyl-CoA + Acetyl-CoA (R13479, EC 2.3.1.16). Catalysed by acetyl-CoA acyltransferase: fadI, fadA.
* 9-Carboxy-6-methyl-3,7-dioxononanoyl-CoA <=> 7-Carboxy-4-methyl-5-oxoheptanoyl-CoA. 9-Carboxy-6-methyl-3,7-dioxononanoyl-CoA + CoA <=> 7-Carboxy-4-methyl-5-oxoheptanoyl-CoA + Acetyl-CoA (R13483, EC 2.3.1.16). Catalysed by acetyl-CoA acyltransferase: fadI, fadA.
* Guanidine <=> Carboxyguanidine. ATP + Guanidine + HCO3- <=> ADP + Orthophosphate + Carboxyguanidine (R13626, EC 6.3.4.26). Catalysed by urea/guanidine carboxylase: AWR26_09495, uca (AWR26_11275), uca (AWR26_16855).
* Carboxyguanidine <=> Urea-1-carboxylate. Carboxyguanidine + H2O <=> Urea-1-carboxylate + Ammonia (R13628, EC 3.5.1.140). Catalysed by carboxyguanidine deiminase: AWR26_16865; carboxyguanidine deiminase: AWR26_16860.

## Other genes on the map
* kduI (AWR26_04480): 5-dehydro-4-deoxy-D-glucuronate isomerase [K01815; EC 5.3.1.17]
* fdx (AWR26_06745): ISC system 2Fe-2S type ferredoxin [K04755]
* AWR26_04520: cupin domain-containing protein [K26933; EC 4.2.99.25]

## Modules complete in this genome
* Pentose phosphate pathway (Pentose phosphate cycle) (M00004)
* Pentose phosphate pathway, oxidative phase, glucose-6P => ribulose-5P (M00006)
* Pentose phosphate pathway, non-oxidative phase, fructose-6P => ribose-5P (M00007)
* Entner-Doudoroff pathway, glucose-6P => glyceraldehyde-3P + pyruvate (M00008)
* Assimilatory sulfate reduction, sulfate => H2S (M00176)
* Dissimilatory nitrate reduction, nitrate => ammonia (M00530)
* Galacturonate degradation, bacteria, galacturonate => pyruvate + glyceraldehyde-3P (M00631)
* Phosphate acetyltransferase-acetate kinase pathway, acetyl-CoA => acetate (M00579)
* CAM (Crassulacean acid metabolism), dark (M00168)
* Nitrogen fixation, nitrogen => ammonia (M00175)
